One subsystem of AGORA2 Staphylococcus aureus subsp aureus JH9, a genome-scale metabolic model of Staphylococcus aureus subsp aureus JH9, version 2.01: 160 reactions and 22 genes (part 1 of 2).

1. 14-methyl-hexa-decanoyl-ACP[acyl-carrier-protein] transferase, EC 2.3.1.180
   14-methyl-hexa-decanoyl-ACP + Coenzyme A <=> acyl carrier protein + fa12coa,Anteiso-C17:0 CoA Anteisoheptadecanoyl-CoA  (cytosol)
   Genes: SAURJH9_RS06850

2. 2-methylbutanoyl-CoA[acyl-carrier-protein] transferase, EC 2.3.1.180
   2-methylbutanoyl-CoA(4-) + acyl carrier protein <=> 2-methylbutanoyl-ACP,2-methylbutyryl-ACP + Coenzyme A  (cytosol)
   Genes: SAURJH9_RS06850

3. 12-methyl-tetra-decanoyl-ACP[acyl-carrier-protein] transferase, EC 2.3.1.180
   12-methyl-tetra-decanoyl-ACP + Coenzyme A <=> acyl carrier protein + fa4coa,Anteiso-C15:0 CoA Anteisopentadecanoyl-CoA  (cytosol)
   Genes: SAURJH9_RS06850

4. 2-methylpropionyl-CoA[acyl-carrier-protein] transferase, EC 2.3.1.180
   acyl carrier protein + isobutyryl-CoA(4-) <=> 2-methylpropionyl-ACP,isobutyryl-ACP + Coenzyme A  (cytosol)
   Genes: SAURJH9_RS06850

5. 14-methyl-pentadecanoyl-ACP[acyl-carrier-protein] transferase, EC 2.3.1.180
   14-methyl-pentadecanoyl-ACP + Coenzyme A <=> acyl carrier protein + fa6coa,Iso-C16:0 CoA Isohexadecanoyl-CoA  (cytosol)
   Genes: SAURJH9_RS06850

6. 15-methyl-hexa-decanoyl-ACP[acyl-carrier-protein] transferase, EC 2.3.1.180
   15-methyl-hexa-decanoyl-ACP + Coenzyme A <=> acyl carrier protein + fa11coa, Iso-C17:0 CoA Isoheptadecanoyl-CoA  (cytosol)
   Genes: SAURJH9_RS06850

7. 13-methyl-tetra-decanoyl-ACP[acyl-carrier-protein] transferase, EC 2.3.1.180
   13-methyl-tetra-decanoyl-ACP + Coenzyme A <=> acyl carrier protein + fa3coa,Iso-C15:0 CoA Isopentadecanoyl-CoA  (cytosol)
   Genes: SAURJH9_RS06850

8. 12-methyl-tridecanoyl-ACP[acyl-carrier-protein] transferase, EC 2.3.1.180
   12-methyl-tridecanoyl-ACP + Coenzyme A <=> acyl carrier protein + fa1coa,Iso-C14:0 CoA Isotetradecanoyl-CoA  (cytosol)
   Genes: SAURJH9_RS06850

9. 3-methylbutanoyl-CoA[acyl-carrier-protein] transferase, EC 2.3.1.180
   acyl carrier protein + Isovaleryl-CoA <=> 3-methylbutanoyl-ACP,isovaleryl-ACP + Coenzyme A  (cytosol)
   Genes: SAURJH9_RS06850

10. hexadecanoyl-ACP[acyl-carrier-protein] transferase, EC 2.3.1.180
   Coenzyme A + Palmitoyl-ACP (n-C16:0ACP) <=> acyl carrier protein + Palmitoyl-CoA (n-C16:0CoA)  (cytosol)
   Genes: SAURJH9_RS06850

11. stearyl-ACP[acyl-carrier-protein] transferase, EC 2.3.1.180
   Coenzyme A + Octadecanoyl-ACP (n-C18:0ACP) <=> acyl carrier protein + Stearoyl-CoA (n-C18:0CoA)  (cytosol)
   Genes: SAURJH9_RS06850

12. tetradecanoyl-ACP[acyl-carrier-protein] transferase, EC 2.3.1.180
   Coenzyme A + Myristoyl-ACP (n-C14:0ACP) <=> acyl carrier protein + Tetradecanoyl-CoA (n-C14:0CoA)  (cytosol)
   Genes: SAURJH9_RS06850

13. myristoyl-1-acylglycerol-3-phosphate O-acyltransferase, EC 2.3.1.51
   1-tetradecanoyl-sn-glycerol 3-phosphate + Tetradecanoyl-CoA (n-C14:0CoA) => Coenzyme A + 1,2-ditetradecanoyl-sn-glycerol 3-phosphate  (cytosol)
   Genes: SAURJH9_RS09495

14. CDP-diacylglycerol synthetase (n-C14:0), EC 2.7.7.41
   CTP + proton + 1,2-ditetradecanoyl-sn-glycerol 3-phosphate => CDP-1,2-ditetradecanoylglycerol + Diphosphate  (cytosol)
   Genes: SAURJH9_RS07030

15. Phosphatidylglycerol synthase (n-C14:0), EC 2.7.8.5
   CDP-1,2-ditetradecanoylglycerol + Glycerol 3-phosphate => CMP + proton + Phosphatidylglycerophosphate (ditetradecanoyl, n-C14:0)  (cytosol)
   Genes: SAURJH9_RS07140

16. stearoyl-1-acylglycerol-3-phosphate O-acyltransferase, EC 2.3.1.51
   1-octadecanoyl-sn-glycerol 3-phosphate + Stearoyl-CoA (n-C18:0CoA) => Coenzyme A + 1,2-dioctadecanoyl-sn-glycerol 3-phosphate  (cytosol)
   Genes: SAURJH9_RS09495

17. CDP-diacylglycerol synthetase (n-C18:0), EC 2.7.7.41
   CTP + proton + 1,2-dioctadecanoyl-sn-glycerol 3-phosphate => CDP-1,2-dioctadecanoylglycerol + Diphosphate  (cytosol)
   Genes: SAURJH9_RS07030

18. Phosphatidylglycerol synthase (n-C18:0), EC 2.7.8.5
   CDP-1,2-dioctadecanoylglycerol + Glycerol 3-phosphate => CMP + proton + Phosphatidylglycerophosphate (dioctadecanoyl, n-C18:0)  (cytosol)
   Genes: SAURJH9_RS07140

19. phosphatidylglycerol phosphate phosphatase (n-C18:0), EC 3.1.3.27
   Water + Phosphatidylglycerophosphate (dioctadecanoyl, n-C18:0) => Phosphatidylglycerol (dioctadecanoyl, n-C18:0) + hydrogenphosphate  (cytosol)

20. stearoyl-cardiolipin synthase, EC 2.7.8.-
   2 Phosphatidylglycerol (dioctadecanoyl, n-C18:0) <=> cardiolipin (tetraoctadecanoyl, n-C18:0) + Glycerol  (cytosol)
   Genes: SAURJH9_RS07335 or SAURJH9_RS11530

21. myristoyl-cardiolipin synthase, EC 2.7.8.-
   2 Phosphatidylglycerol (ditetradecanoyl, n-C14:0) <=> cardiolipin (tetratetradecanoyl, n-C14:0) + Glycerol  (cytosol)
   Genes: SAURJH9_RS11530 or SAURJH9_RS07335

22. palmitoyl-cardiolipin synthase, EC 2.7.8.-
   2 Phosphatidylglycerol (dihexadecanoyl, n-C16:0) <=> cardiolipin (tetrahexadecanoyl, n-C16:0) + Glycerol  (cytosol)
   Genes: SAURJH9_RS11530 or SAURJH9_RS07335

23. anteisopentadecanoyl-cardiolipin synthase, EC 2.7.8.-
   2 Phosphatidylglycerol (12-methyl-tetradecanoyl, anteiso-C15) <=> cardiolipin (12-methyl-tetradecanoyl, anteiso-C15) + Glycerol  (cytosol)
   Genes: SAURJH9_RS07335 or SAURJH9_RS11530

24. anteisoheptadecanoyl-cardiolipin synthase, EC 2.7.8.-
   2 Phosphatidylglycerol (14-methyl-hexadecanoyl, anteiso-C17) <=> cardiolipin (14-methyl-hexadecanoyl, anteiso-C17) + Glycerol  (cytosol)
   Genes: SAURJH9_RS07335 or SAURJH9_RS11530

25. isotetradecanoyl-cardiolipin synthase, EC 2.7.8.-
   2 Phosphatidylglycerol (12-methyltridecanoyl, iso-C14) <=> cardiolipin (12-methyl-tridecanoyl, iso-C14) + Glycerol  (cytosol)
   Genes: SAURJH9_RS07335 or SAURJH9_RS11530

26. isopentadecanoyl-cardiolipin synthase, EC 2.7.8.-
   2 Phosphatidylglycerol (13-methyltetradecanoyl, iso-C15) <=> cardiolipin (13-methyl-tetradecanoyl, iso-C15) + Glycerol  (cytosol)
   Genes: SAURJH9_RS11530 or SAURJH9_RS07335

27. isohexadecanoyl-cardiolipin synthase, EC 2.7.8.-
   2 Phosphatidylglycerol (14-methylpentadecanoyl, iso-C16) <=> cardiolipin (14-methyl-pentadecanoyl, iso-C16) + Glycerol  (cytosol)
   Genes: SAURJH9_RS07335 or SAURJH9_RS11530

28. isoheptadecanoyl-cardiolipin synthase, EC 2.7.8.-
   2 Phosphatidylglycerol (15-methyl-hexadecanoyl, iso-C17) <=> cardiolipin (15-methyl-hexadecanoyl, iso-C17) + Glycerol  (cytosol)
   Genes: SAURJH9_RS11530 or SAURJH9_RS07335

29. Glycerol Kinase, EC 2.7.1.30
   ATP + Glycerol => ADP + Glycerol 3-phosphate + proton  (cytosol)
   Genes: SAURJH9_RS07220

30. glycerol-3-phosphate acyltransferase (C12:0), EC 2.3.1.15
   Dodecanoyl-ACP (n-C12:0ACP) + Glycerol 3-phosphate => 1-acyl-sn-glycerol 3-phosphate(2-) + acyl carrier protein  (cytosol)
   Genes: SAURJH9_RS07520 and SAURJH9_RS06845

31. 1-tetradecanoyl-sn-glycerol 3-phosphate O-acyltransferase (n-C12:0), EC 2.3.1.51
   1-acyl-sn-glycerol 3-phosphate(2-) + Dodecanoyl-ACP (n-C12:0ACP) => acyl carrier protein + 1,2-didodecanoyl-sn-glycerol 3-phosphate  (cytosol)
   Genes: SAURJH9_RS09495

32. CDP-diacylglycerol synthetase (n-C12:0), EC 2.7.7.41
   CTP + proton + 1,2-didodecanoyl-sn-glycerol 3-phosphate => CDP-1,2-didodecanoylglycerol + Diphosphate  (cytosol)
   Genes: SAURJH9_RS07030

33. Phosphatidylglycerol synthase (n-C12:0), EC 2.7.8.5
   CDP-1,2-didodecanoylglycerol + Glycerol 3-phosphate => CMP + proton + Phosphatidylglycerophosphate (didodecanoyl, n-C12:0)  (cytosol)
   Genes: SAURJH9_RS07140

34. Lysophospholipase L1 (2-acylglycerophosphotidate, n-C12:0), EC 3.1.1.5
   1-acyl-sn-glycerol 3-phosphate(2-) + Water => laurate + Glycerol 3-phosphate + proton  (cytosol)
   Genes: SAURJH9_RS09695 or SAURJH9_RS07230

35. glycerol-3-phosphate acyltransferase (C14:0), EC 2.3.1.15
   Glycerol 3-phosphate + Myristoyl-ACP (n-C14:0ACP) => 1-tetradecanoyl-sn-glycerol 3-phosphate + acyl carrier protein  (cytosol)
   Genes: SAURJH9_RS07520 and SAURJH9_RS06845

36. 1-tetradecanoyl-sn-glycerol 3-phosphate O-acyltransferase (n-C14:0), EC 2.3.1.51
   1-tetradecanoyl-sn-glycerol 3-phosphate + Myristoyl-ACP (n-C14:0ACP) => acyl carrier protein + 1,2-ditetradecanoyl-sn-glycerol 3-phosphate  (cytosol)
   Genes: SAURJH9_RS09495

37. Lysophospholipase L1 (2-acylglycerophosphotidate, n-C14:0), EC 3.1.1.5
   1-tetradecanoyl-sn-glycerol 3-phosphate + Water => Glycerol 3-phosphate + proton + tetradecanoate (n-C14:0)  (cytosol)
   Genes: SAURJH9_RS07230 or SAURJH9_RS09695

38. glycerol-3-phosphate acyltransferase (C14:1), EC 2.3.1.15
   Glycerol 3-phosphate + cis-tetradec-7-enoyl-[acyl-carrier protein] (n-C14:1) => 1-tetradec-7-enoyl-sn-glycerol 3-phosphate + acyl carrier protein  (cytosol)
   Genes: SAURJH9_RS07520 and SAURJH9_RS06845

39. 1-tetradec-7-enoyl-sn-glycerol 3-phosphate O-acyltransferase (n-C14:1), EC 2.3.1.51
   1-tetradec-7-enoyl-sn-glycerol 3-phosphate + cis-tetradec-7-enoyl-[acyl-carrier protein] (n-C14:1) => acyl carrier protein + 1,2-ditetradec-7-enoyl-sn-glycerol 3-phosphate  (cytosol)
   Genes: SAURJH9_RS09495

40. CDP-diacylglycerol synthetase (n-C14:1), EC 2.7.7.41
   CTP + proton + 1,2-ditetradec-7-enoyl-sn-glycerol 3-phosphate => CDP-1,2-ditetradec-7-enoylglycerol + Diphosphate  (cytosol)
   Genes: SAURJH9_RS07030

41. Phosphatidylglycerol synthase (n-C14:1), EC 2.7.8.5
   CDP-1,2-ditetradec-7-enoylglycerol + Glycerol 3-phosphate => CMP + proton + Phosphatidylglycerophosphate (ditetradec-7-enoyl, n-C14:1)  (cytosol)
   Genes: SAURJH9_RS07140

42. Lysophospholipase L1 (2-acylglycerophosphotidate, n-C14:1), EC 3.1.1.5
   1-tetradec-7-enoyl-sn-glycerol 3-phosphate + Water => Glycerol 3-phosphate + proton + tetradecenoate (n-C14:1)  (cytosol)
   Genes: SAURJH9_RS09695 or SAURJH9_RS07230

43. glycerol-3-phosphate acyltransferase (C16:0), EC 2.3.1.15
   Glycerol 3-phosphate + Palmitoyl-ACP (n-C16:0ACP) => 1-hexadecanoyl-sn-glycerol 3-phosphate + acyl carrier protein  (cytosol)
   Genes: SAURJH9_RS06845 and SAURJH9_RS07520

44. palmitoyl-1-acylglycerol-3-phosphate O-acyltransferase, EC 2.3.1.51
   1-hexadecanoyl-sn-glycerol 3-phosphate + Palmitoyl-CoA (n-C16:0CoA) => Coenzyme A + 1,2-dihexadecanoyl-sn-glycerol 3-phosphate  (cytosol)
   Genes: SAURJH9_RS09495

45. CDP-diacylglycerol synthetase (n-C16:0), EC 2.7.7.41
   CTP + proton + 1,2-dihexadecanoyl-sn-glycerol 3-phosphate => CDP-1,2-dihexadecanoylglycerol + Diphosphate  (cytosol)
   Genes: SAURJH9_RS07030

46. Phosphatidylglycerol synthase (n-C16:0), EC 2.7.8.5
   CDP-1,2-dihexadecanoylglycerol + Glycerol 3-phosphate => CMP + proton + Phosphatidylglycerophosphate (dihexadecanoyl, n-C16:0)  (cytosol)
   Genes: SAURJH9_RS07140

47. 1-hexadecanoyl-sn-glycerol 3-phosphate O-acyltransferase (n-C16:0), EC 2.3.1.51
   1-hexadecanoyl-sn-glycerol 3-phosphate + Palmitoyl-ACP (n-C16:0ACP) => acyl carrier protein + 1,2-dihexadecanoyl-sn-glycerol 3-phosphate  (cytosol)
   Genes: SAURJH9_RS09495

48. Lysophospholipase L1 (2-acylglycerophosphotidate, n-C16:0), EC 3.1.1.5
   1-hexadecanoyl-sn-glycerol 3-phosphate + Water => Glycerol 3-phosphate + proton + Hexadecanoate (n-C16:0)  (cytosol)
   Genes: SAURJH9_RS07230 or SAURJH9_RS09695

49. glycerol-3-phosphate acyltransferase (C16:1), EC 2.3.1.15
   Glycerol 3-phosphate + cis-hexadec-9-enoyl-[acyl-carrier protein] (n-C16:1) => 1-hexadec-9-enoyl-sn-glycerol 3-phosphate + acyl carrier protein  (cytosol)
   Genes: SAURJH9_RS06845 and SAURJH9_RS07520

50. 1-hexadec-7-enoyl-sn-glycerol 3-phosphate O-acyltransferase (n-C16:1), EC 2.3.1.51
   1-hexadec-9-enoyl-sn-glycerol 3-phosphate + cis-hexadec-9-enoyl-[acyl-carrier protein] (n-C16:1) => acyl carrier protein + 1,2-dihexadec-9-enoyl-sn-glycerol 3-phosphate  (cytosol)
   Genes: SAURJH9_RS09495

51. CDP-diacylglycerol synthetase (n-C16:1), EC 2.7.7.41
   CTP + proton + 1,2-dihexadec-9-enoyl-sn-glycerol 3-phosphate => CDP-1,2-dihexadec-9-enoylglycerol + Diphosphate  (cytosol)
   Genes: SAURJH9_RS07030

52. Phosphatidylglycerol synthase (n-C16:1), EC 2.7.8.5
   CDP-1,2-dihexadec-9-enoylglycerol + Glycerol 3-phosphate => CMP + proton + Phosphatidylglycerophosphate (dihexadec-9-enoyl, n-C16:1)  (cytosol)
   Genes: SAURJH9_RS07140

53. Lysophospholipase L1 (2-acylglycerophosphotidate, n-C16:1), EC 3.1.1.5
   1-hexadec-9-enoyl-sn-glycerol 3-phosphate + Water => Glycerol 3-phosphate + proton + Hexadecenoate (n-C16:1)  (cytosol)
   Genes: SAURJH9_RS07230 or SAURJH9_RS09695

54. glycerol-3-phosphate acyltransferase (C18:0), EC 2.3.1.15
   Glycerol 3-phosphate + Octadecanoyl-ACP (n-C18:0ACP) => 1-octadecanoyl-sn-glycerol 3-phosphate + acyl carrier protein  (cytosol)
   Genes: SAURJH9_RS07520 and SAURJH9_RS06845

55. 1-octadecanoyl-sn-glycerol 3-phosphate O-acyltransferase (n-C18:0), EC 2.3.1.51
   1-octadecanoyl-sn-glycerol 3-phosphate + Octadecanoyl-ACP (n-C18:0ACP) => acyl carrier protein + 1,2-dioctadecanoyl-sn-glycerol 3-phosphate  (cytosol)
   Genes: SAURJH9_RS09495

56. Phosphatidate phosphatase (n-C18:0), EC 3.1.3.4
   Water + 1,2-dioctadecanoyl-sn-glycerol 3-phosphate => 1,2-Diacyl-sn-glycerol (dioctadecanoyl, n-C18:0) + hydrogenphosphate  (cytosol)

57. diacylglycerol kinase (n-C18:0), EC 2.7.1.107
   1,2-Diacyl-sn-glycerol (dioctadecanoyl, n-C18:0) + ATP => ADP + proton + 1,2-dioctadecanoyl-sn-glycerol 3-phosphate  (cytosol)
   Genes: SAURJH9_RS08670

58. Lysophospholipase L1 (2-acylglycerophosphotidate, n-C18:0), EC 3.1.1.5
   1-octadecanoyl-sn-glycerol 3-phosphate + Water => Glycerol 3-phosphate + proton + octadecanoate (n-C18:0)  (cytosol)
   Genes: SAURJH9_RS09695 or SAURJH9_RS07230

59. glycerol-3-phosphate acyltransferase (C18:1), EC 2.3.1.15
   Glycerol 3-phosphate + cis-octadec-11-enoyl-[acyl-carrier protein] (n-C18:1) => 1-octadec-11-enoyl-sn-glycerol 3-phosphate + acyl carrier protein  (cytosol)
   Genes: SAURJH9_RS07520 and SAURJH9_RS06845

60. 1-octadec-7-enoyl-sn-glycerol 3-phosphate O-acyltransferase (n-C18:1), EC 2.3.1.51
   1-octadec-11-enoyl-sn-glycerol 3-phosphate + cis-octadec-11-enoyl-[acyl-carrier protein] (n-C18:1) => acyl carrier protein + 1,2-dioctadec-11-enoyl-sn-glycerol 3-phosphate  (cytosol)
   Genes: SAURJH9_RS09495

61. CDP-diacylglycerol synthetase (n-C18:1), EC 2.7.7.41
   CTP + proton + 1,2-dioctadec-11-enoyl-sn-glycerol 3-phosphate => CDP-1,2-dioctadec-11-enoylglycerol + Diphosphate  (cytosol)
   Genes: SAURJH9_RS07030

62. Phosphatidylglycerol synthase (n-C18:1), EC 2.7.8.5
   CDP-1,2-dioctadec-11-enoylglycerol + Glycerol 3-phosphate => CMP + proton + Phosphatidylglycerophosphate (dioctadec-11-enoyl, n-C18:1)  (cytosol)
   Genes: SAURJH9_RS07140

63. Lysophospholipase L1 (2-acylglycerophosphotidate, n-C18:1), EC 3.1.1.5
   1-octadec-11-enoyl-sn-glycerol 3-phosphate + Water => Glycerol 3-phosphate + proton + octadecenoate (n-C18:1)  (cytosol)
   Genes: SAURJH9_RS09695 or SAURJH9_RS07230

64. anteisopentadecanoyl-glycerol-3-phosphate O-acyltransferase, EC 2.3.1.15
   fa4coa,Anteiso-C15:0 CoA Anteisopentadecanoyl-CoA + Glycerol 3-phosphate + proton => 1-anteisopentadecanoyl-sn-glycerol 3-phosphate (12-methyl-tetradecanoyl, anteiso-C15) + Coenzyme A  (cytosol)
   Genes: SAURJH9_RS07520 and SAURJH9_RS06845

65. anteisopentadecanoyl-1-acylglycerol-3-phosphate O-acyltransferase, EC 2.3.1.51
   1-anteisopentadecanoyl-sn-glycerol 3-phosphate (12-methyl-tetradecanoyl, anteiso-C15) + fa4coa,Anteiso-C15:0 CoA Anteisopentadecanoyl-CoA => Coenzyme A + proton + 1,2-dianteisopentadecanoyl-sn-glycerol 3-phosphate (12-methyl-tetradecanoyl, anteiso-C15)  (cytosol)
   Genes: SAURJH9_RS09495

66. anteisopentadecanoyl-phosphatidate cytidylyltransferase, EC 2.7.7.41
   CTP + proton + 1,2-dianteisopentadecanoyl-sn-glycerol 3-phosphate (12-methyl-tetradecanoyl, anteiso-C15) => CDP-1,2-dianteisopentadecanoylglycerol (12-methyl-tetradecanoyl, anteiso-C15) + Diphosphate  (cytosol)
   Genes: SAURJH9_RS07030

67. anteisopentadecanoyl-CDPdiacylglycerolsn-glycerol-3-phosphate 3-phosphatidyltransferase, EC 2.7.8.5
   CDP-1,2-dianteisopentadecanoylglycerol (12-methyl-tetradecanoyl, anteiso-C15) + Glycerol 3-phosphate => CMP + proton + Phosphatidylglycerophosphate (12-methyl-tetradecanoyl, anteiso-C15)  (cytosol)
   Genes: SAURJH9_RS07140

68. anteisoheptadecanoyl-glycerol-3-phosphate O-acyltransferase, EC 2.3.1.15
   fa12coa,Anteiso-C17:0 CoA Anteisoheptadecanoyl-CoA + Glycerol 3-phosphate => 1-anteisoheptadecanoyl-sn-glycerol 3-phosphate (14-methyl-hexadecanoyl, anteiso-C17) + Coenzyme A  (cytosol)
   Genes: SAURJH9_RS07520 and SAURJH9_RS06845

69. anteisoheptadecanoyl-1-acylglycerol-3-phosphate O-acyltransferase, EC 2.3.1.51
   1-anteisoheptadecanoyl-sn-glycerol 3-phosphate (14-methyl-hexadecanoyl, anteiso-C17) + fa12coa,Anteiso-C17:0 CoA Anteisoheptadecanoyl-CoA => Coenzyme A + 1,2-dianteisoheptadecanoyl-sn-glycerol 3-phosphate (14-methyl-hexadecanoyl, anteiso-C17)  (cytosol)
   Genes: SAURJH9_RS09495

70. anteisoheptadecanoyl-phosphatidate cytidylyltransferase, EC 2.7.7.41
   CTP + proton + 1,2-dianteisoheptadecanoyl-sn-glycerol 3-phosphate (14-methyl-hexadecanoyl, anteiso-C17) => CDP-1,2-dianteisoheptadecanoylglycerol (14-methyl-hexadecanoyl, anteiso-C17) + Diphosphate  (cytosol)
   Genes: SAURJH9_RS07030

71. anteisoheptadecanoyl-CDPdiacylglycerolsn-glycerol-3-phosphate 3-phosphatidyltransferase, EC 2.7.8.5
   CDP-1,2-dianteisoheptadecanoylglycerol (14-methyl-hexadecanoyl, anteiso-C17) + Glycerol 3-phosphate => CMP + proton + Phosphatidylglycerophosphate (14-methyl-hexadecanoyl, anteiso-C17)  (cytosol)
   Genes: SAURJH9_RS07140

72. anteisoheptadecanoyl-Phosphatidylglycerophosphate phosphohydrolase, EC 3.1.3.27
   Water + Phosphatidylglycerophosphate (14-methyl-hexadecanoyl, anteiso-C17) => Phosphatidylglycerol (14-methyl-hexadecanoyl, anteiso-C17) + hydrogenphosphate  (cytosol)

73. anteisoheptadecanoyl-CDPdiacylglycerol-serine O-phosphatidyltransferase, EC 2.7.8.8
   CDP-1,2-dianteisoheptadecanoylglycerol (14-methyl-hexadecanoyl, anteiso-C17) + L-serine => CMP + proton + Phosphatidylserine (14-methyl-hexadecanoyl, anteiso-C17)  (cytosol)

74. anteisoheptadecanoyl-phosphatidylserine decarboxylase, EC 4.1.1.65
   proton + Phosphatidylserine (14-methyl-hexadecanoyl, anteiso-C17) => Carbon dioxide + Phosphatidylethanolamine (14-methyl-hexadecanoyl, anteiso-C17)  (cytosol)

75. anteisoheptadecanoyl-phosphatidic acid phosphatase, EC 3.1.3.4
   Water + 1,2-dianteisoheptadecanoyl-sn-glycerol 3-phosphate (14-methyl-hexadecanoyl, anteiso-C17) => 1,2-Dianteisoheptadecanoyl-sn-glycerol + hydrogenphosphate  (cytosol)

76. anteisoheptadecanoyl-UDP-glucosyltransferase (monoglucosyl)
   1,2-Dianteisoheptadecanoyl-sn-glycerol + UDPglucose <=> proton + Monoglucosyl-1,2 dianteisoheptadecanoylglycerol + UDP  (cytosol)
   Genes: SAURJH9_RS05400

77. anteisoheptadecanoyl-UDP-glucosyltransferase (diglucosyl)
   Monoglucosyl-1,2 dianteisoheptadecanoylglycerol + UDPglucose <=> Diglucosyl-1,2 dianteisoheptadecanoylglycerol + proton + UDP  (cytosol)
   Genes: SAURJH9_RS05400

78. anteisoheptadecanoyl-Diacylglycerol kinase, EC 2.7.1.107
   1,2-Dianteisoheptadecanoyl-sn-glycerol + ATP => ADP + proton + 1,2-dianteisoheptadecanoyl-sn-glycerol 3-phosphate (14-methyl-hexadecanoyl, anteiso-C17)  (cytosol)
   Genes: SAURJH9_RS08670

79. isotetradecanoyl-glycerol-3-phosphate O-acyltransferase, EC 2.3.1.15
   Glycerol 3-phosphate + proton + fa1coa,Iso-C14:0 CoA Isotetradecanoyl-CoA => 1-isotetradecanoyl-sn-glycerol 3-phosphate (12-methyl-tridecanoyl, iso-C14) + Coenzyme A  (cytosol)
   Genes: SAURJH9_RS07520 and SAURJH9_RS06845

80. isotetradecanoyl-1-acylglycerol-3-phosphate O-acyltransferase, EC 2.3.1.51
   1-isotetradecanoyl-sn-glycerol 3-phosphate (12-methyl-tridecanoyl, iso-C14) + fa1coa,Iso-C14:0 CoA Isotetradecanoyl-CoA => Coenzyme A + proton + 1,2-diisotetradecanoyl-sn-glycerol 3-phosphate (12-methyl-tridecanoyl, iso-C14)  (cytosol)
   Genes: SAURJH9_RS09495

81. isotetradecanoyl-phosphatidate cytidylyltransferase, EC 2.7.7.41
   CTP + proton + 1,2-diisotetradecanoyl-sn-glycerol 3-phosphate (12-methyl-tridecanoyl, iso-C14) => CDP-1,2-diisotetradecanoylglycerol (12-methyl-tridecanoyl, iso-C14) + Diphosphate  (cytosol)
   Genes: SAURJH9_RS07030

82. isotetradecanoyl-CDPdiacylglycerolsn-glycerol-3-phosphate 3-phosphatidyltransferase, EC 2.7.8.5
   CDP-1,2-diisotetradecanoylglycerol (12-methyl-tridecanoyl, iso-C14) + Glycerol 3-phosphate => CMP + proton + Phosphatidylglycerophosphate (12-methyltridecanoyl, iso-C14)  (cytosol)
   Genes: SAURJH9_RS07140

Subsystem: Glycerophospholipid metabolism